Lactobacillus casei strain 867_LCAS (Tjmoutinho/Lactobacillus): Porphyrin and chlorophyll metabolism
Organism: Lacticaseibacillus casei
14 reactions and 3 genes.
The model file names no subsystems; reactions are grouped by the subsystem or pathway that their identifiers have in BiGG, VMH, KEGG or MetaCyc, so a group may be only a fragment of its pathway.

- ATP + L-Glutamate + tRNA-Glu → PPi + AMP + H+ + L-Glutamyl-tRNA-Glu in the cytosol. L-Glutamate:tRNA(Glu) ligase (AMP-forming) (EC 6.1.1.17, 6.1.1.24), encoded by 1582__SBML_DOT#SBML_DOT__peg_._734.
- O2 + 2 H+ + CoproporphyrinogenIII ⇌ 2 H2O + 2 CO2 + ProtoporphyrinogenIX in the cytosol. Coproporphyrinogen:oxygen oxidoreductase(decarboxylating) (EC 1.3.3.3), encoded by 1582__SBML_DOT#SBML_DOT__peg_._67.
- Protoporphyrin + Fe2+ ⇌ Heme + 2 H+ in the cytosol. protoheme ferro-lyase (protoporphyrin-forming) (EC 4.99.1.1), encoded by 1582__SBML_DOT#SBML_DOT__peg_._1355.
- Nicotinate ribonucleotide + Dimethylbenzimidazole → H+ + Niacin + alpha-Ribazole 5'-phosphate in the cytosol. Nicotinate-nucleotide:dimethylbenzimidazole phospho-D-ribosyltransferase (EC 2.4.2.21), no gene assigned.
- H2O + alpha-Ribazole 5'-phosphate → Phosphate + alpha-Ribazole in the cytosol. alpha-ribazole 5-phosphate phosphatase (EC 3.1.3.73), no gene assigned.
- alpha-Ribazole + Adenosylcobinamide-GDP → H+ + GMP + Calomide in the cytosol. Adenosylcobalamin 5'-phosphate synthase (EC 2.7.8.26), no gene assigned.
- ATP + H+ + Cobinamide → Triphosphate + Adenosyl cobinamide in the cytosol. ATP:cobinamide Cobeta-adenosyltransferase (EC 2.5.1.17), no gene assigned.
- GTP + Adenosyl cobinamide → GDP + H+ + Adenosyl cobinamide phosphate in the cytosol. rxn04413 (EC 2.7.1.156), no gene assigned.
- GTP + Adenosyl cobinamide phosphate → PPi + H+ + Adenosylcobinamide-GDP in the cytosol. Adenosyl cobinamide phosphate guanyltransferase (EC 2.7.7.62), no gene assigned.
- 6 H2O + 2 Protoporphyrin → 3 O2 + 2 ProtoporphyrinogenIX in the cytosol. Protoporphyrinogen-IX:oxygen oxidoreductase (EC 1.3.3.4), no gene assigned.
- 4 CO2 + CoproporphyrinogenIII → 4 H+ + UroporphyrinogenIII in the cytosol. Uroporphyrinogen-III carboxy-lyase (EC 4.1.1.37), no gene assigned.
- 2 S-Adenosyl-L-methionine + UroporphyrinogenIII → 2 S-Adenosyl-homocysteine + H+ + Precorrin 2 in the cytosol. S-Adenosyl-L-methionine:uroporphyrin-III C-methyltransferase (EC 2.1.1.107), no gene assigned.
- NAD + Precorrin 2 → NADH + 2 H+ + Sirohydrochlorin in the cytosol. S-Adenosyl-L-methionine:uroporphyrin-III C-methyltransferase (EC 1.3.1.76), no gene assigned.
- Sirohydrochlorin + Fe2+ → 2 H+ + Siroheme in the cytosol. S-Adenosyl-L-methionine:uroporphyrin-III C-methyltransferase (EC 4.99.1.4), no gene assigned.

Genes: 1582__SBML_DOT#SBML_DOT__peg_._734, 1582__SBML_DOT#SBML_DOT__peg_._67, 1582__SBML_DOT#SBML_DOT__peg_._1355